blankName (saracardoso/Metabolic_Models): genome-scale metabolic model of Homo sapiens
File 32_scrEXT009_Regulatory CD4 Tcells.xml.gz in the GitHub repository saracardoso/Metabolic_Models.

The model has 11894 reactions, 7131 metabolites and 3052 genes. Metabolites by compartment: cytosol 2708, extracellular 1599, mitochondria 817, endoplasmic reticulum 783, peroxisome 422, lysosome 395, Golgi apparatus 286, nucleus 120, inner mitochondria 1.

Subsystems (reactions, genes):
- Transport reactions: 4034, 586
- Exchange/demand reactions: 1497, 0
- Drug metabolism: 572, 55
- Fatty acid oxidation: 455, 65
- Peptide metabolism: 242, 0
- Bile acid biosynthesis: 230, 97
- Formation and hydrolysis of cholesterol esters: 173, 4
- Leukotriene metabolism: 169, 205
- Carnitine shuttle (endoplasmic reticular): 131, 7
- Xenobiotics metabolism: 122, 98
- Sphingolipid metabolism: 120, 134
- Nucleotide metabolism: 118, 159
- Arachidonic acid metabolism: 118, 107
- Carnitine shuttle (mitochondrial): 112, 8
- Phenylalanine, tyrosine and tryptophan biosynthesis: 106, 109
- Purine metabolism: 104, 138
- Glycerophospholipid metabolism: 94, 109
- Inositol phosphate metabolism: 87, 108
- N-glycan metabolism: 84, 69
- Keratan sulfate degradation: 76, 13
- Omega-3 fatty acid metabolism: 75, 53
- Glycerolipid metabolism: 74, 66
- Pyrimidine metabolism: 73, 75
- Steroid metabolism: 73, 92
- Fatty acid activation (cytosolic): 67, 17
- Arginine and proline metabolism: 65, 53
- Glycine, serine and threonine metabolism: 63, 50
- Retinol metabolism: 63, 99
- Fatty acid biosynthesis: 62, 22
- Acyl-CoA hydrolysis: 62, 8
- Estrogen metabolism: 62, 71
- Folate metabolism: 62, 18
- Prostaglandin biosynthesis: 61, 39
- Beta oxidation of even-chain fatty acids (mitochondrial): 59, 13
- Keratan sulfate biosynthesis: 59, 22
- Cholesterol metabolism: 57, 31
- Carnitine shuttle (cytosolic): 56, 3
- Fatty acid activation (endoplasmic reticular): 55, 11
- Tyrosine metabolism: 53, 40
- Miscellaneous: 53, 68
- Valine, leucine, and isoleucine metabolism: 52, 48
- Beta oxidation of even-chain fatty acids (peroxisomal): 50, 9
- Blood group biosynthesis: 49, 16
- Tricarboxylic acid cycle and glyoxylate/dicarboxylate metabolism: 47, 53
- Chondroitin / heparan sulfate biosynthesis: 45, 44
- Vitamin E metabolism: 45, 55
- Chondroitin sulfate degradation: 44, 17
- Glycolysis / Gluconeogenesis: 40, 81
- Cysteine and methionine metabolism: 40, 39
- Glycosphingolipid biosynthesis-lacto and neolacto series: 40, 25
- Omega-6 fatty acid metabolism: 39, 38
- Starch and sucrose metabolism: 38, 31
- Beta oxidation of unsaturated fatty acids (n-9) (peroxisomal): 38, 9
- Beta oxidation of odd-chain fatty acids (mitochondrial): 38, 12
- Alanine, aspartate and glutamate metabolism: 37, 37
- Lysine metabolism: 37, 46
- Protein degradation: 35, 21
- Pyruvate metabolism: 33, 47
- Bile acid recycling: 33, 16
- Amino sugar and nucleotide sugar metabolism: 32, 31
- Fatty acid biosynthesis (unsaturated): 32, 15
- Glycosphingolipid biosynthesis-ganglio series: 32, 24
- Nicotinate and nicotinamide metabolism: 32, 48
- Fatty acid biosynthesis (even-chain): 30, 6
- Eicosanoid metabolism: 30, 32
- Heparan sulfate degradation: 30, 13
- Pentose phosphate pathway: 29, 29
- Fatty acid biosynthesis (odd-chain): 29, 1
- Linoleate metabolism: 29, 61
- Androgen metabolism: 29, 23
- Glycosylphosphatidylinositol (GPI)-anchor biosynthesis: 29, 25
- Vitamin D metabolism: 28, 10
- Cholesterol biosynthesis 1 (Bloch pathway): 27, 21
- Biopterin metabolism: 27, 12
- Pool reactions: 25, 19
- Protein assembly: 24, 13
- Beta oxidation of poly-unsaturated fatty acids (mitochondrial): 22, 11
- Galactose metabolism: 21, 29
- Propanoate metabolism: 21, 45
- Acylglycerides metabolism: 21, 39
- Beta oxidation of phytanic acid (peroxisomal): 21, 24
- Beta oxidation of unsaturated fatty acids (n-9) (mitochondrial): 21, 14
- Glycosphingolipid metabolism: 21, 78
- Isolated: 21, 474
- Aminoacyl-tRNA biosynthesis: 20, 20
- Fatty acid elongation (even-chain): 20, 15
- O-glycan metabolism: 19, 33
- Beta oxidation of di-unsaturated fatty acids (n-6) (peroxisomal): 19, 11
- Beta oxidation of di-unsaturated fatty acids (n-6) (mitochondrial): 19, 16
- Pantothenate and CoA biosynthesis: 19, 15
- Porphyrin metabolism: 18, 18
- Fructose and mannose metabolism: 17, 27
- Glutathione metabolism: 17, 33
- Beta oxidation of unsaturated fatty acids (n-7) (mitochondrial): 17, 14
- Cholesterol biosynthesis 3 (Kandustch-Russell pathway): 16, 9
- Pentose and glucuronate interconversions: 15, 13
- Histidine metabolism: 15, 45
- Tryptophan metabolism: 14, 19
- Biotin metabolism: 14, 4
- Beta-alanine metabolism: 13, 19
- Beta oxidation of branched-chain fatty acids (mitochondrial): 13, 10
- Serotonin and melatonin biosynthesis: 13, 29
- Metabolism of other amino acids: 12, 9
- Fatty acid elongation (odd-chain): 12, 15
- Fatty acid desaturation (even-chain): 12, 6
- Dietary fiber binding: 12, 0
- Glucocorticoid biosynthesis: 11, 8
- Ascorbate and aldarate metabolism: 11, 8
- Vitamin B6 metabolism: 11, 8
- Oxidative phosphorylation: 10, 100
- ROS detoxification: 10, 4
- Terpenoid backbone biosynthesis: 10, 8
- Glycosphingolipid biosynthesis-globo series: 10, 13
- Ubiquinone synthesis: 10, 3
- Artificial reactions: 9, 0
- Protein modification: 8, 205
- Sulfur metabolism: 8, 7
- C5-branched dibasic acid metabolism: 8, 3
- Carnitine shuttle (peroxisomal): 8, 7
- Beta oxidation of unsaturated fatty acids (n-7) (peroxisomal): 8, 9
- Ether lipid metabolism: 8, 40
- Phosphatidylinositol phosphate metabolism: 8, 9
- Butanoate metabolism: 7, 18
- Riboflavin metabolism: 6, 13
- Thiamine metabolism: 6, 3
- Vitamin A metabolism: 6, 7
- Phenylalanine metabolism: 6, 3
- Cholesterol biosynthesis 2: 4, 3
- Heme synthesis: 4, 2
- Vitamin B12 metabolism: 3, 2
- Heme degradation: 3, 3
- CoA synthesis: 3, 1
- Fatty acid desaturation (odd-chain): 2, 2
- Urea cycle: 2, 1
- Hippurate metabolism: 2, 0
- Lipoic acid metabolism: 1, 1
- Beta oxidation of odd-chain fatty acids (peroxisomal): 1, 0
- Vitamin C metabolism: 1, 0
- Vitamin B2 metabolism: 1, 1
- CoA catabolism: 1, 0

Biomass reaction Protein pool for biomass reaction: 0.0721 glycyl-tRNA(gly) + 0.0801 L-alanyl-tRNA(ala) + 0.0512 L-arginyl-tRNA(arg) + 0.0375 L-asparaginyl-tRNA(asn) + 0.0556 L-aspartyl-tRNA(asp) + 0.0183 L-cysteinyl-tRNA(cys) + 0.0428 L-glutaminyl-tRNA(gln) + 0.0783 L-glutamyl-tRNA(glu) + 0.0228 L-histidyl-tRNA(his) + 0.0442 L-isoleucyl-tRNA(ile) + 0.0911 L-leucyl-tRNA(leu) + 0.0719 L-lysyl-tRNA(lys) + 0.0222 L-methionyl-tRNA(met) + 0.0368 L-phenylalanyl-tRNA(phe) + 0.051 L-prolyl-tRNA(pro) + 0.0661 L-seryl-tRNA(ser) + 0.0535 L-threonyl-tRNA(thr) + 0.0098 L-tryptophanyl-tRNA(trp) + 0.0281 L-tyrosyl-tRNA(tyr) + 0.0667 L-valyl-tRNA(val) => 0.0801 tRNA(ala) + 0.0512 tRNA(arg) + 0.0375 tRNA(asn) + 0.0556 tRNA(asp) + 0.0183 tRNA(cys) + 0.0428 tRNA(gln) + 0.0783 tRNA(glu) + 0.0721 tRNA(gly) + 0.0228 tRNA(his) + 0.0442 tRNA(ile) + 0.0911 tRNA(leu) + 0.0719 tRNA(lys) + 0.0222 tRNA(met) + 0.0368 tRNA(phe) + 0.051 tRNA(pro) + 0.0661 tRNA(ser) + 0.0535 tRNA(thr) + 0.0098 tRNA(trp) + 0.0281 tRNA(tyr) + 0.0667 tRNA(val) + protein pool biomass

Biomass reaction Lipid pool for biomass reaction: 0.1155 cholesterol + 0.0115 cholesterol-ester pool + 0.0205 CL pool + 0.5029 PC-LD pool + 0.1905 PE-LD pool + 0.0692 PI pool + 0.019 PS-LD pool + 0.0613 SM pool + 0.0096 PG-CL pool => lipid pool biomass